Core_model_1_0_0_alpha (Subasree514/Flux_Simulations): valinedegradationI
Organism: an organism or community that the file does not name
4 reactions.

1. MEPROPCOA-FAD-RXN:2-methylacyl-CoA dehydrogenase (MEPROPCOA_FAD_RXN_m), EC 1.3.99.12
   ISOBUTYRYL-COA [mitochondrion] + UBIQUINONE [mitochondrion innermembrane interacting with cristal space] => UBIQUINOL [mitochondrion innermembrane interacting with cristal space] + METHACRYL-COA [mitochondrion]

2. METHYLACYLYLCOA-HYDROXY-RXN:Enoyl-CoA hydratase (METHYLACYLYLCOA_HYDROXY_RXN_m), EC 4.2.1.17
   METHACRYL-COA + H2O => (S)-3-hydroxy-isobutanoyl-CoA  (mitochondrion)

3. 3-HYDROXYISOBUTYRYL-COA-HYDROLASE-RXN:NIL (3_HYDROXYISOBUTYRYL_COA_HYDROLASE_RXN_m), EC 3.1.2.4
   (S)-3-hydroxy-isobutanoyl-CoA + H2O => H+ + (S)-3-hydroxy-isobutanoate + CO-A  (mitochondrion)

4. 3-HYDROXYISOBUTYRATE-DEHYDROGENASE-RXN:NIL (3_HYDROXYISOBUTYRATE_DEHYDROGENASE_RXN_m), EC 1.1.1.31
   (S)-3-hydroxy-isobutanoate + NAD => H+ + CH3-MALONATE-S-ALD + NADH  (mitochondrion)